Pathway: Biosynthesis of amino acids - Rhizobium sp. K102
KEGG pathway rhik01230
Organism: Rhizobium sp. K102 (Prokaryotes > Bacteria > Alphaproteobacteria > Rhizobium)
Projected from a reference pathway through KEGG orthologs, so not all of it need apply to this organism.
Only part of this genome's gene assignments is listed here.
Class: Pathway map

## Glycolysis, core module involving three-carbon compounds (module M00002, complete in this genome)
1. Glycerone phosphate <=> D-Glyceraldehyde 3-phosphate. D-Glyceraldehyde 3-phosphate <=> Glycerone phosphate (R01015, EC 5.3.1.1). Catalysed by triosephosphate isomerase (TIM): tpiA (MHI61_12630).
2. D-Glyceraldehyde 3-phosphate <=> 3-Phospho-D-glyceroyl phosphate. D-Glyceraldehyde 3-phosphate + Orthophosphate + NAD+ <=> 3-Phospho-D-glyceroyl phosphate + NADH + H+ (R01061, EC 1.2.1.12). Catalysed by glyceraldehyde 3-phosphate dehydrogenase (phosphorylating): gap (MHI61_27110).
3. 3-Phospho-D-glyceroyl phosphate <=> 3-Phospho-D-glycerate. ATP + 3-Phospho-D-glycerate <=> ADP + 3-Phospho-D-glyceroyl phosphate (R01512, EC 2.7.2.3). Catalysed by phosphoglycerate kinase: MHI61_27090.
4. 3-Phospho-D-glycerate <=> 2-Phospho-D-glycerate. 2-Phospho-D-glycerate <=> 3-Phospho-D-glycerate (R01518, EC 5.4.2.11). Catalysed by 2,3-bisphosphoglycerate-dependent phosphoglycerate mutase: MHI61_11765, MHI61_22910.
5. 2-Phospho-D-glycerate <=> Phosphoenolpyruvate. 2-Phospho-D-glycerate <=> Phosphoenolpyruvate + H2O (R00658, EC 4.2.1.11). Catalysed by enolase 1/2/3: eno (MHI61_12415), eno (MHI61_13655).
6. Phosphoenolpyruvate => Pyruvate. ATP + Pyruvate <=> ADP + Phosphoenolpyruvate (R00200, EC 2.7.1.40). Catalysed by pyruvate kinase: pyk (MHI61_26920).

## Lysine biosynthesis, succinyl-DAP pathway, aspartate => lysine (module M00016, complete in this genome)
1. L-Aspartate => 4-Phospho-L-aspartate. Reaction R00480.
2. 4-Phospho-L-aspartate => L-Aspartate 4-semialdehyde. L-Aspartate 4-semialdehyde + Orthophosphate + NADP+ <=> 4-Phospho-L-aspartate + NADPH + H+ (R02291, EC 1.2.1.11). Catalysed by aspartate-semialdehyde dehydrogenase: MHI61_23955.
3. L-Aspartate 4-semialdehyde => (2S,4S)-4-Hydroxy-2,3,4,5-tetrahydrodipicolinate. Reaction R10147.
4. (2S,4S)-4-Hydroxy-2,3,4,5-tetrahydrodipicolinate => 2,3,4,5-Tetrahydrodipicolinate. 2,3,4,5-Tetrahydrodipicolinate + NAD+ + H2O <=> (2S,4S)-4-Hydroxy-2,3,4,5-tetrahydrodipicolinate + NADH + H+ (R04198, EC 1.17.1.8). Catalysed by 4-hydroxy-tetrahydrodipicolinate reductase: dapB (MHI61_10460), dapB (MHI61_22905). Alternatively: 2,3,4,5-Tetrahydrodipicolinate + NADP+ + H2O <=> (2S,4S)-4-Hydroxy-2,3,4,5-tetrahydrodipicolinate + NADPH + H+ (R04199, EC 1.17.1.8). Catalysed by 4-hydroxy-tetrahydrodipicolinate reductase: dapB.
5. 2,3,4,5-Tetrahydrodipicolinate => N-Succinyl-2-L-amino-6-oxoheptanedioate. Succinyl-CoA + 2,3,4,5-Tetrahydrodipicolinate + H2O <=> CoA + N-Succinyl-2-L-amino-6-oxoheptanedioate (R04365, EC 2.3.1.117). Catalysed by 2,3,4,5-tetrahydropyridine-2,6-dicarboxylate N-succinyltransferase: dapD (MHI61_21600).
6. N-Succinyl-2-L-amino-6-oxoheptanedioate => N-Succinyl-LL-2,6-diaminoheptanedioate. Reaction R04475.
7. N-Succinyl-LL-2,6-diaminoheptanedioate => LL-2,6-Diaminoheptanedioate. N-Succinyl-LL-2,6-diaminoheptanedioate + H2O <=> Succinate + LL-2,6-Diaminoheptanedioate (R02734, EC 3.5.1.18). Catalysed by succinyl-diaminopimelate desuccinylase: dapE (MHI61_21605).
8. LL-2,6-Diaminoheptanedioate <=> meso-2,6-Diaminoheptanedioate (R02735, EC 5.1.1.7). Catalysed by diaminopimelate epimerase: dapF (MHI61_24765).
9. meso-2,6-Diaminoheptanedioate => L-Lysine. Reaction R00451.

## Ornithine biosynthesis, glutamate => ornithine (module M00028, partly present)
1. L-Glutamate => N-Acetyl-L-glutamate. Reaction R00259.
2. N-Acetyl-L-glutamate => N-Acetyl-L-glutamate 5-phosphate. ATP + N-Acetyl-L-glutamate <=> ADP + N-Acetyl-L-glutamate 5-phosphate (R02649, EC 2.7.2.8). Catalysed by acetylglutamate kinase: argB (MHI61_21550).
3. N-Acetyl-L-glutamate 5-phosphate => N-Acetyl-L-glutamate 5-semialdehyde. N-Acetyl-L-glutamate 5-semialdehyde + Orthophosphate + NADP+ <=> N-Acetyl-L-glutamate 5-phosphate + NADPH + H+ (R03443, EC 1.2.1.38). Catalysed by N-acetyl-gamma-glutamyl-phosphate reductase: argC (MHI61_15630).
4. N-Acetyl-L-glutamate 5-semialdehyde => N-Acetylornithine. Reaction R02283.
5. N-Acetylornithine => L-Ornithine. N-Acetylornithine + H2O <=> Acetate + L-Ornithine (R00669, EC 3.5.1.16). Catalysed by acetylornithine deacetylase: argE (MHI61_27995).

## Urea cycle (module M00029, partly present)
1. Ammonia => Carbamoyl phosphate. Reaction R00149.
2. Carbamoyl phosphate + L-Ornithine => L-Citrulline. Carbamoyl phosphate + L-Ornithine <=> Orthophosphate + L-Citrulline (R01398, EC 2.1.3.3). Catalysed by ornithine carbamoyltransferase: argF (MHI61_20910).
3. L-Citrulline + L-Aspartate => N-(L-Arginino)succinate. Reaction R01954.
4. N-(L-Arginino)succinate => L-Arginine + Fumarate. N-(L-Arginino)succinate <=> Fumarate + L-Arginine (R01086, EC 4.3.2.1). Catalysed by argininosuccinate lyase: argH (MHI61_25635).
5. L-Arginine => L-Ornithine + Urea. L-Arginine + H2O <=> L-Ornithine + Urea (R00551, EC 3.5.3.1). Catalysed by arginase: MHI61_05440.

## Isoleucine biosynthesis, pyruvate => 2-oxobutanoate (module M00535, partly present)
1. Pyruvate => (R)-2-Methylmalate. Reaction R07399.
2. (R)-2-Methylmalate => 2-Methylmaleate. (R)-2-Methylmalate <=> 2-Methylmaleate + H2O (R03896, EC 4.2.1.35). Catalysed by 3-isopropylmalate/(R)-2-methylmalate dehydratase large subunit: leuC (MHI61_24715); 3-isopropylmalate/(R)-2-methylmalate dehydratase small subunit: leuD (MHI61_24005).
3. 2-Methylmaleate => D-erythro-3-Methylmalate. 2-Methylmaleate + H2O <=> D-erythro-3-Methylmalate (R03898, EC 4.2.1.35). Catalysed by 3-isopropylmalate/(R)-2-methylmalate dehydratase large subunit: leuC; 3-isopropylmalate/(R)-2-methylmalate dehydratase small subunit: leuD.
4. D-erythro-3-Methylmalate => 2-Oxobutanoate. 2-Oxobutanoate + CO2 + NADH + H+ <=> D-erythro-3-Methylmalate + NAD+ (R00994, EC 1.1.1.85). Catalysed by 3-isopropylmalate dehydrogenase: leuB (MHI61_23995).

## Serine biosynthesis, glycerate-3P => serine (module M00020, partly present)
1. 3-Phospho-D-glycerate <=> 3-Phosphonooxypyruvate. 3-Phospho-D-glycerate + NAD+ <=> 3-Phosphonooxypyruvate + NADH + H+ (R01513, EC 1.1.1.95). Catalysed by D-3-phosphoglycerate dehydrogenase / 2-oxoglutarate reductase: MHI61_12450.
2. 3-Phosphonooxypyruvate <=> O-Phospho-L-serine. Reaction R04173.
3. O-Phospho-L-serine => L-Serine. O-Phospho-L-serine + H2O <=> L-Serine + Orthophosphate (R00582, EC 3.1.3.3). Catalysed by phosphoserine phosphatase: serB (MHI61_09430).

## Further reactions
  Pyruvate => (S)-2-Acetolactate. (S)-2-Acetolactate + CO2 <=> 2 Pyruvate (R00226, EC 2.2.1.6). Catalysed by acetolactate synthase I/III small subunit: ilvN (MHI61_09465).
  (S)-2-Acetolactate <=> 3-Hydroxy-3-methyl-2-oxobutanoic acid (R05071, EC 1.1.1.86). Catalysed by ketol-acid reductoisomerase: ilvC (MHI61_09720).
  3-Hydroxy-3-methyl-2-oxobutanoic acid => (R)-2,3-Dihydroxy-3-methylbutanoate. (R)-2,3-Dihydroxy-3-methylbutanoate + NADP+ <=> 3-Hydroxy-3-methyl-2-oxobutanoic acid + NADPH + H+ (R04440, EC 1.1.1.86). Catalysed by ketol-acid reductoisomerase: ilvC.
  2-Oxobutanoate => (S)-2-Aceto-2-hydroxybutanoate. Pyruvate + 2-Oxobutanoate <=> (S)-2-Aceto-2-hydroxybutanoate + CO2 (R08648, EC 2.2.1.6). Catalysed by acetolactate synthase I/III small subunit: ilvN.
  (S)-2-Aceto-2-hydroxybutanoate <=> (R)-3-Hydroxy-3-methyl-2-oxopentanoate (R05069, EC 1.1.1.86). Catalysed by ketol-acid reductoisomerase: ilvC.
  (R)-3-Hydroxy-3-methyl-2-oxopentanoate => (R)-2,3-Dihydroxy-3-methylpentanoate. (R)-2,3-Dihydroxy-3-methylpentanoate + NADP+ <=> (R)-3-Hydroxy-3-methyl-2-oxopentanoate + NADPH + H+ (R05068, EC 1.1.1.86). Catalysed by ketol-acid reductoisomerase: ilvC.
  L-Homoserine => O-Succinyl-L-homoserine. Succinyl-CoA + L-Homoserine <=> CoA + O-Succinyl-L-homoserine (R01777, EC 2.3.1.46). Catalysed by homoserine O-succinyltransferase/O-acetyltransferase: metA (MHI61_24365).
  L-Cystathionine => L-Homocysteine. L-Cystathionine + H2O <=> L-Homocysteine + Ammonia + Pyruvate (R01286, EC 4.4.1.13). Catalysed by cysteine-S-conjugate beta-lyase: MHI61_10930.
  L-Homocysteine => L-Methionine. 5-Methyltetrahydrofolate + L-Homocysteine <=> Tetrahydrofolate + L-Methionine (R00946, EC 2.1.1.13). Catalysed by 5-methyltetrahydrofolate--homocysteine methyltransferase: metH (MHI61_08865).
  N-Acetyl-L-citrulline => L-Citrulline. N-Acetyl-L-citrulline + H2O <=> Acetate + L-Citrulline (R09107, EC 3.5.1.16). Catalysed by acetylornithine deacetylase: argE.
  2-Dehydro-3-deoxy-D-arabino-heptonate 7-phosphate => 3-Dehydroquinate. 2-Dehydro-3-deoxy-D-arabino-heptonate 7-phosphate <=> 3-Dehydroquinate + Orthophosphate (R03083, EC 4.2.3.4). Catalysed by 3-dehydroquinate synthase: aroB (MHI61_25480).
  3-Dehydroquinate => 3-Dehydroshikimate. 3-Dehydroquinate <=> 3-Dehydroshikimate + H2O (R03084, EC 4.2.1.10). Catalysed by 3-dehydroquinate dehydratase II: aroQ (MHI61_13795), aroQ (MHI61_14070).
  5-O-(1-Carboxyvinyl)-3-phosphoshikimate => Chorismate. 5-O-(1-Carboxyvinyl)-3-phosphoshikimate <=> Chorismate + Orthophosphate (R01714, EC 4.2.3.5). Catalysed by chorismate synthase: aroC (MHI61_18925).
  N-(5-Phospho-D-ribosyl)anthranilate <=> 1-(2-Carboxyphenylamino)-1-deoxy-D-ribulose 5-phosphate (R03509, EC 5.3.1.24). Catalysed by phosphoribosylanthranilate isomerase: MHI61_23715.
  Indoleglycerol phosphate => L-Tryptophan. L-Serine + Indoleglycerol phosphate <=> L-Tryptophan + D-Glyceraldehyde 3-phosphate + H2O (R02722, EC 4.2.1.20). Catalysed by tryptophan synthase alpha chain: trpA (MHI61_23705).
  D-Erythrose 4-phosphate + D-Fructose 6-phosphate <=> Sedoheptulose 7-phosphate + D-Glyceraldehyde 3-phosphate. Sedoheptulose 7-phosphate + D-Glyceraldehyde 3-phosphate <=> D-Erythrose 4-phosphate + D-Fructose 6-phosphate (R08575, EC 2.2.1.2). Catalysed by transaldolase: tal (MHI61_26200).
  D-Ribulose 5-phosphate <=> D-Ribose 5-phosphate. D-Ribose 5-phosphate <=> D-Ribulose 5-phosphate (R01056, EC 5.3.1.6). Catalysed by ribose 5-phosphate isomerase A: rpiA (MHI61_11655).
  O-Phospho-L-homoserine => L-Threonine. O-Phospho-L-homoserine + H2O <=> L-Threonine + Orthophosphate (R01466, EC 4.2.3.1). Catalysed by threonine synthase: thrC (MHI61_18720).
  D-Fructose 1,6-bisphosphate <=> D-Glyceraldehyde 3-phosphate. D-Fructose 1,6-bisphosphate <=> Glycerone phosphate + D-Glyceraldehyde 3-phosphate (R01068, EC 4.1.2.13). Catalysed by fructose-bisphosphate aldolase, class II: fba (MHI61_30715).
  L-Glutamate => L-Glutamyl 5-phosphate. ATP + L-Glutamate <=> ADP + L-Glutamyl 5-phosphate (R00239, EC 2.7.2.11). Catalysed by glutamate 5-kinase: proB (MHI61_24125).
  Phenylpyruvate => L-Phenylalanine. L-Phenylalanine + 2-Oxoglutarate <=> Phenylpyruvate + L-Glutamate (R00694, EC 2.6.1.1). Catalysed by aspartate aminotransferase: MHI61_27915.
  3-(4-Hydroxyphenyl)pyruvate => L-Tyrosine. L-Tyrosine + 2-Oxoglutarate <=> 3-(4-Hydroxyphenyl)pyruvate + L-Glutamate (R00734, EC 2.6.1.1). Catalysed by aspartate aminotransferase: MHI61_27915.
  L-Serine => O-Acetyl-L-serine. L-Serine + Acetyl-CoA <=> O-Acetyl-L-serine + CoA (R00586, EC 2.3.1.30). Catalysed by serine O-acetyltransferase: cysE (MHI61_13880), cysE (MHI61_26425).
  5-Phospho-alpha-D-ribose 1-diphosphate => 1-(5-Phospho-D-ribosyl)-ATP. 1-(5-Phospho-D-ribosyl)-ATP + Diphosphate <=> ATP + 5-Phospho-alpha-D-ribose 1-diphosphate (R01071, EC 2.4.2.17). Catalysed by ATP phosphoribosyltransferase: hisG (MHI61_19490).
  Phosphoribosyl-AMP => 5-(5-Phospho-D-ribosylaminoformimino)-1-(5-phosphoribosyl)-imidazole-4-carboxamide. Phosphoribosyl-AMP + H2O <=> 5-(5-Phospho-D-ribosylaminoformimino)-1-(5-phosphoribosyl)-imidazole-4-carboxamide (R04037, EC 3.5.4.19). Catalysed by phosphoribosyl-AMP cyclohydrolase: hisI (MHI61_12545).
  N-(5'-Phospho-D-1'-ribulosylformimino)-5-amino-1-(5''-phospho-D-ribosyl)-4-imidazolecarboxamide => D-erythro-1-(Imidazol-4-yl)glycerol 3-phosphate. N-(5'-Phospho-D-1'-ribulosylformimino)-5-amino-1-(5''-phospho-D-ribosyl)-4-imidazolecarboxamide + L-Glutamine <=> D-erythro-1-(Imidazol-4-yl)glycerol 3-phosphate + 1-(5'-Phosphoribosyl)-5-amino-4-imidazolecarboxamide + L-Glutamate (R04558, EC 4.3.2.10). Catalysed by imidazole glycerol-phosphate synthase subunit HisF: hisF (MHI61_23605); imidazole glycerol-phosphate synthase subunit HisH: hisH (MHI61_23585).
  L-Histidinol phosphate => L-Histidinol. L-Histidinol phosphate + H2O <=> L-Histidinol + Orthophosphate (R03013, EC 3.1.3.15). Catalysed by histidinol-phosphatase: hisN (MHI61_26770).
  Pyruvate => Oxaloacetate. ATP + Pyruvate + HCO3- <=> ADP + Orthophosphate + Oxaloacetate (R00344, EC 6.4.1.1). Catalysed by pyruvate carboxylase: pyc (MHI61_24520).
  3-Methyl-2-oxobutanoic acid => alpha-Isopropylmalate. alpha-Isopropylmalate + CoA <=> Acetyl-CoA + 3-Methyl-2-oxobutanoic acid + H2O (R01213, EC 2.3.3.13). Catalysed by 2-isopropylmalate synthase: leuA (MHI61_08085), cimA (MHI61_16280).
  alpha-Isopropylmalate => (2R,3S)-3-Isopropylmalate. (2R,3S)-3-Isopropylmalate <=> alpha-Isopropylmalate (R10170, EC 4.2.1.33). Catalysed by 3-isopropylmalate/(R)-2-methylmalate dehydratase large subunit: leuC; 3-isopropylmalate/(R)-2-methylmalate dehydratase small subunit: leuD.
  (2R,3S)-3-Isopropylmalate => 4-Methyl-2-oxopentanoate. (2R,3S)-3-Isopropylmalate + NAD+ <=> 4-Methyl-2-oxopentanoate + CO2 + NADH + H+ (R10052, EC 1.1.1.85). Catalysed by 3-isopropylmalate dehydrogenase: leuB.
  L-Aspartate <=> Oxaloacetate. L-Aspartate + 2-Oxoglutarate <=> Oxaloacetate + L-Glutamate (R00355, EC 2.6.1.1). Catalysed by aspartate aminotransferase: MHI61_27915.
  L-Glutamine => L-Glutamate. 2 L-Glutamate + NADP+ <=> L-Glutamine + 2-Oxoglutarate + NADPH + H+ (R00114, EC 1.4.1.13). Catalysed by glutamate synthase (NADPH) large chain: gltB (MHI61_26800); glutamate synthase (NADPH) small chain: MHI61_26805.
  L-Histidinol => L-Histidine. L-Histidinol + 2 NAD+ + H2O <=> L-Histidine + 2 NADH + 2 H+ (R01158, EC 1.1.1.23). Catalysed by histidinol dehydrogenase: hisD (MHI61_20575).

## Modules complete in this genome
  Cysteine biosynthesis, serine => cysteine (M00021)
  Shikimate pathway, phosphoenolpyruvate + erythrose-4P => chorismate (M00022)
  Tryptophan biosynthesis, chorismate => tryptophan (M00023)
  Histidine biosynthesis, PRPP => histidine (M00026)
  Glycolysis, core module involving three-carbon compounds (M00002)
  Pentose phosphate pathway, non-oxidative phase, fructose-6P => ribose-5P (M00007)
  Lysine biosynthesis, succinyl-DAP pathway, aspartate => lysine (M00016)
  Leucine biosynthesis, 2-oxoisovalerate => 2-oxoisocaproate (M00432)
